Chorismate Synthesis in an organism or community that the file does not name
Subsystem of 2015_09_11_model (marichards/methanococcus), a genome-scale metabolic model of an organism or community that the file does not name. It holds 9 reactions and 8 genes.

1. Prephenate:NADP+ oxidoreductase(decarboxylating) (rxn01269_c0), EC 1.3.1.13, 1.3.1.43
   NADP + Prephenate → CO2 + NADPH + p-hydroxyphenylpyruvate  (cytosol)
   Genes: mmp1514

2. ATP:shikimate 3-phosphotransferase (rxn01739_c0), EC 2.7.1.71
   ATP + Shikimate ⇌ ADP + 3-phosphoshikimate  (cytosol)
   Genes: mmp0320

3. Phosphoenolpyruvate:3-phosphoshikimate (rxn02476_c0), EC 2.5.1.19
   Phosphoenolpyruvate + 3-phosphoshikimate ⇌ H + Phosphate + 5-O-1-Carboxyvinyl-3-phosphoshikimate  (cytosol)
   Genes: mmp1205

4. 5-O-(1-Carboxyvinyl)-3-phosphoshikimate phosphate-lyase (rxn01255_c0), EC 4.2.3.5
   5-O-1-Carboxyvinyl-3-phosphoshikimate → H + Phosphate + Chorismate  (cytosol)
   Genes: mmp1333

5. Shikimate:NADP+ 5-oxidoreductase (rxn01740_c0), EC 1.1.1.25, 1.1.1.282
   NADP + Shikimate ⇌ H + NADPH + 3-Dehydroshikimate  (cytosol)
   Genes: mmp0936

6. Prephenate:NAD+ oxidoreductase(decarboxylating) (rxn01268_c0), EC 1.3.1.12, 1.3.1.43, 1.3.1.52
   NAD + Prephenate → CO2 + NADH + p-hydroxyphenylpyruvate  (cytosol)
   Genes: mmp1514

7. Phosphoenolpyruvate:D-erythrose-4-phosphate (rxn01332_c0), EC 2.5.1.54, 4.1.2.15
   H2O + Phosphoenolpyruvate + D-Erythrose4-phosphate → H + DAHP + Phosphate  (cytosol)
   Genes: mmp1528

8. 2-Dehydro-3-deoxy-D-arabino-heptonate 7-phosphate phosphate-lyase (rxn02212_c0), EC 4.2.3.4, 4.6.1.3
   DAHP → H + 5-Dehydroquinate + Phosphate  (cytosol)
   Genes: mmp0006

9. 3-Dehydroquinate hydro-lyase (rxn02213_c0), EC 4.2.1.10
   5-Dehydroquinate → H2O + 3-Dehydroshikimate  (cytosol)
   Genes: mmp1394

Genes: mmp0006, mmp1394, mmp1333, mmp1205, mmp1514, mmp0320, mmp0936, mmp1528